AGORA2 Escherichia coli KTE59: Fatty acid biosynthesis
Organism: Escherichia coli KTE59
3 reactions and 2 genes.

1. 3-Hydroxy-OPC4-CoA :NAD+ Oxidoreductase (HOPC4OR)
   3-Hydroxy-OPC4-CoA + Nicotinamide adenine dinucleotide <=> 3-Oxo-OPC4-CoA + proton + Nicotinamide adenine dinucleotide - reduced  (cytosol)
   Genes: A1SQ_RS09350 or A1SQ_RS00830

2. 3-Hydroxy-OPC6-CoA:NAD+ Oxidoreductase (HOPC6OR)
   3-Hydroxy-OPC6-CoA + Nicotinamide adenine dinucleotide <=> 3-Oxo-OPC6-CoA + proton + Nicotinamide adenine dinucleotide - reduced  (cytosol)
   Genes: A1SQ_RS09350 or A1SQ_RS00830

3. 3-Hydroxy-OPC8-CoA:NAD+ Oxidoreductase (HOPC8OR)
   3-Hydroxy-OPC8-CoA + Nicotinamide adenine dinucleotide <=> 3-Oxo-OPC8-CoA + proton + Nicotinamide adenine dinucleotide - reduced  (cytosol)
   Genes: A1SQ_RS00830 or A1SQ_RS09350

Genes: A1SQ_RS09350, A1SQ_RS00830